Arginine and proline metabolism in Treponema pallidum subsp. pallidum SS14
Subsystem of 455434.6 (emmamglass/Bacterial_Pathogens_GENRE_Database), a genome-scale metabolic model of Treponema pallidum subsp. pallidum SS14. It holds 13 reactions and 7 genes.
The model file names no subsystems; reactions are grouped by the subsystem or pathway that their identifiers have in BiGG, VMH, KEGG or MetaCyc, so a group may be only a fragment of its pathway.
The model names genes by KEGG entries, such as tpa:TP_0797. These are probably homologs, not this organism's own genes.

1. 1-pyrroline-5-carboxylate reductase (rxn38909_c), EC 1.5.1.2
   L-Proline + NADP <-> 1-Pyrroline-5-carboxylate + NADPH + 2 H+  (cytosol)
   Genes: tpa:TP_0797

2. 1-pyrroline-5-carboxylate reductase (rxn38910_c), EC 1.5.1.2
   NAD + L-Proline <-> NADH + 2 H+ + 1-Pyrroline-5-carboxylate  (cytosol)
   Genes: tpa:TP_0797

3. HPROa (rxn30397_c), EC 1.5.1.2
   NAD + trans-4-Hydroxy-L-proline <-> NADH + 3-Hydroxy-L-1-pyrroline-5-carboxylate + 2 H+  (cytosol)
   Genes: tpa:TP_0797

4. L-hydroxyproline dehydrogenase (NADP) (rxn30398_c), EC 1.5.1.2
   NADP + trans-4-Hydroxy-L-proline <-> NADPH + 2 H+ + 3-Hydroxy-L-1-pyrroline-5-carboxylate  (cytosol)
   Genes: tpa:TP_0797

5. 4-Guanidinobutanamide amidohydrolase (rxn38142_c), EC 3.5.1.4
   4-Guanidinobutanamide + H2O -> 4-Guanidinobutanoate + NH3  (cytosol)
   Genes: vei:Veis_0353

6. L-erythro-4-Hydroxyglutamate:2-oxoglutarate aminotransferase (rxn32253_c), EC 2.6.1.1, 2.6.1.23
   (2S,4R)-2-amino-4-hydroxypentanedioate + 2-Oxoglutarate <-> (2R)-2-hydroxy-4-oxopentanedioate + L-Glutamate  (cytosol)
   Genes: tpu:TPADAL_0223

7. Amino-Acid N-Acetyltransferase (rxn33610_c), EC 2.3.1.1
   Acetyl-CoA + L-Glutamate -> N-Acetyl-L-glutamate + CoA + H+  (cytosol)
   Genes: sxi:SXIM_37120

8. ATP-L-glutamate 5-phosphotransferase (rxn38123_c), EC 2.7.2.11
   ATP + L-Glutamate <-> L-Glutamyl 5-phosphate + ADP  (cytosol)
   Genes: tpa:TP_0351

9. Glutamate-5-Semialdehyde Dehydrogenase, Glyoxysome (rxn34567_c), EC 1.2.1.41
   NADPH + H+ + L-Glutamyl 5-phosphate -> L-Glutamate5-semialdehyde + NADP + Phosphate  (cytosol)
   Genes: tpw:TPANIC_0350

10. Urea-1-carboxylate amidohydrolase (rxn00002_c), EC 3.5.1.54
   Allophanate + H2O + 3 H+ -> 2 CO2 + 2 NH3  (cytosol)
   Genes: ndp:E2C04_14660

11. rxn05776 (rxn05776_c), EC 3.4.11.5
   L-Proline -> H2O  (cytosol)

12. L-Arginine amidinohydrolase (rxn00394_c), EC 3.5.3.1
   L-Arginine + H2O <-> Ornithine + Urea  (cytosol)

13. L-Arginine,NADPH:oxygen oxidoreductase (nitric-oxide-forming) (rxn14058_c), EC 1.14.13.39
   3 NADPH + 4 O2 + 2 L-Arginine + H+ -> 4 H2O + 3 NADP + 2 Citrulline + 2 NO  (cytosol)